Galactose metabolism in Siansivirga zeaxanthinifaciens CC-SAMT-1
Subsystem of KBase model GCF_000941055.1, a genome-scale metabolic model of Siansivirga zeaxanthinifaciens CC-SAMT-1. It holds 4 reactions and 5 genes.
The model file names no subsystems; reactions are grouped by the subsystem or pathway that their identifiers have in BiGG, VMH, KEGG or MetaCyc, so a group may be only a fragment of its pathway.

1. ATP:D-tagatose-6-phosphate 1-phosphotransferase, EC 2.7.1.11, 2.7.1.144, 2.7.1.56
   ATP + D-Tagatose 6-phosphate ⇌ ADP + H+ + D-Tagatose 1,6-biphosphate  (cytosol)
   Genes: AW14_RS12525
   KEGG R03236

2. UDPglucose 4-epimerase, EC 5.1.3.2
   UDP-glucose ⇌ UDP-galactose  (cytosol)
   Genes: AW14_RS11800 and AW14_RS05660
   KEGG R00291

3. UTP:alpha-D-galactose-1-phosphate uridylyltransferase, EC 2.7.7.10
   UTP + D-Galactose 1-phosphate ⇌ PPi + UDP-galactose  (cytosol)
   Genes: AW14_RS10150
   KEGG R00502

4. ATP:D-galactose 1-phosphotransferase, EC 2.7.1.6
   ATP + Galactose ⇌ ADP + H+ + D-Galactose 1-phosphate  (cytosol)
   Genes: AW14_RS10155
   KEGG R01092